Model Exported from COBRA Toolbox (emilpaulitz/PCM): MetaCyc:L-valine biosynthesis
Organism: an organism or community that the file does not name
9 reactions and 4 genes.

1. pyruvate:pyruvate acetaldehydetransferase (decarboxylating); (R00006), EC 2.2.1.6
   2 Pyruvate + H+, proton + 1.04191 prot_G00749 → 2-Acetolactate + CO2, carbon dioxide  (chloroplast)
   Genes: ATTanz_1_3G44440
   Rhea 25249, 25250; KEGG R00006; MetaNetX MNXR146819

2. 2,3-Dihydroxy-3-methylbutanoate:NADP+ oxidoreductase (isomerizing) (R03051), EC 1.1.1.86
   NADPH + H+, proton + 2-Acetolactate + 10.546 prot_G00657 → NADP+ + (R)-2,3-dihydroxy-3-methylbutanoate  (chloroplast)
   Genes: ATTanz_1_3G54030
   Rhea 22068, 22069; KEGG R03051; MetaNetX MNXR173045

3. 2,3-Dihydroxy-3-methylbutanoate:NADP+ oxidoreductase (isomerizing) (reversible) (R03051_REV), EC 1.1.1.86
   NADP+ + (R)-2,3-dihydroxy-3-methylbutanoate + 3.28099 prot_G00657 → NADPH + H+, proton + 2-Acetolactate  (chloroplast)
   Genes: ATTanz_1_3G54030
   Rhea 22068, 22069; KEGG R03051; MetaNetX MNXR173045

4. (R)-2,3-dihydroxy-3-methylbutanoate:NADP+ oxidoreductase (isomerizing) (reversible) (R04439_REV), EC 1.1.1.86
   NADPH + H+, proton + 2-Acetolactate + 10.546 prot_G00657 → NADP+ + (R)-2,3-dihydroxy-3-methylbutanoate  (chloroplast)
   Genes: ATTanz_1_3G54030
   Rhea 22068, 22069; KEGG R04439; MetaNetX MNXR173045

5. (R)-2,3-dihydroxy-3-methylbutanoate:NADP+ oxidoreductase (isomerizing) (R04439), EC 1.1.1.86
   NADP+ + (R)-2,3-dihydroxy-3-methylbutanoate + 3.28099 prot_G00657 → NADPH + H+, proton + 2-Acetolactate  (chloroplast)
   Genes: ATTanz_1_3G54030
   Rhea 22068, 22069; KEGG R04439; MetaNetX MNXR173045

6. (R)-2,3-Dihydroxy-3-methylbutanoate hydro-lyase (R04441), EC 4.2.1.9
   (R)-2,3-dihydroxy-3-methylbutanoate + 0.599089 prot_G00739 → H2O, water + 3-Methyl-2-oxobutanoate  (chloroplast)
   Genes: ATTanz_1_3G33090
   Rhea 20936, 20937; KEGG R04441; MetaNetX MNXR97358

7. (R)-2,3-Dihydroxy-3-methylbutanoate hydro-lyase (reversible) (R04441_REV), EC 4.2.1.9
   H2O, water + 3-Methyl-2-oxobutanoate + 0.599089 prot_G00739 → (R)-2,3-dihydroxy-3-methylbutanoate  (chloroplast)
   Genes: ATTanz_1_3G33090
   Rhea 20936, 20937; KEGG R04441; MetaNetX MNXR97358

8. L-Valine:2-oxoglutarate aminotransferase (reversible) (R01214_REV), EC 2.6.1.42
   Glutamate + 3-Methyl-2-oxobutanoate + 0.0599601 prot_G00713 → alpha-Ketoglutarate, 2-Oxoglutarate + L-Valine  (chloroplast)
   Genes: ATTanz_1_3G45490
   Rhea 24813, 24814; KEGG R01214; MetaNetX MNXR96230

9. L-Valine:2-oxoglutarate aminotransferase (R01214), EC 2.6.1.42
   alpha-Ketoglutarate, 2-Oxoglutarate + L-Valine + 0.0848216 prot_G00713 → Glutamate + 3-Methyl-2-oxobutanoate  (chloroplast)
   Genes: ATTanz_1_3G45490
   Rhea 24813, 24814; KEGG R01214; MetaNetX MNXR96230